One subsystem of LF_bin_16_pep (JianfengLiu1/Biohydrogen_GEMs_iMeta), a genome-scale metabolic model of an organism or community that the file does not name: 6 reactions and 2 genes.
The model file names no subsystems; reactions are grouped by the subsystem or pathway that their identifiers have in BiGG, VMH, KEGG or MetaCyc, so a group may be only a fragment of its pathway.

- 3 AMP + H2O ⇌ Adenosine + Phosphate in the cytosol. 3  nucleotidase  3  AMP (EC 3.1.3.6), encoded by LF_bin_16_GM000588. Rhea 27898, 27899; KEGG R01562; MetaNetX MNXR94935.
- 3 UMP + H2O ⇌ Phosphate + Uridine in the cytosol. 3  nucleotidase  3  UMP (EC 3.1.3.6), encoded by LF_bin_16_GM000588. Rhea 27890, 27891; KEGG R01877; MetaNetX MNXR94932.
- 3 CMP + H2O ⇌ Cytidine + Phosphate in the cytosol. 3  nucleotidase  3  cMP (EC 3.1.3.6), encoded by LF_bin_16_GM000588. Rhea 27894, 27895; KEGG R02370; MetaNetX MNXR94934.
- Guanosine 3 phosphate + H2O ⇌ Guanosine + Phosphate in the cytosol. 3  nucleotidase  guanosine 3  phosphate (EC 3.1.3.6), encoded by LF_bin_16_GM000588. Rhea 27862, 27863; KEGG R02148; MetaNetX MNXR94936.
- ATP + N2-Formyl-N1-(5-phospho-D-ribosyl)glycinamide + L-Glutamine + H2O → ADP + 2-(Formamido)-N1-(5-phospho-D-ribosyl)acetamidine + L-Glutamate + 2 H+ + Phosphate in the cytosol. Phosphoribosylformylglycinamidine synthase (EC 6.3.5.3), encoded by LF_bin_16_GM001574. Rhea 17129, 17130; MetaNetX MNXR138721.
- ATP + 2-(Formamido)-N1-(5-phospho-D-ribosyl)acetamidine → ADP + 5-amino-1-(5-phospho-D-ribosyl)imidazole + H+ + Phosphate in the cytosol. Phosphoribosylaminoimidazole synthetase (EC 6.3.3.1), no gene assigned. Rhea 23032, 23033; MetaNetX MNXR138720.

Genes: LF_bin_16_GM000588, LF_bin_16_GM001574

Subsystem: Nucleotides and nucleic acids